Other glycan degradation - Lactococcus lactis AI06
KEGG pathway llj00511
Organism: Lactococcus lactis AI06 (Prokaryotes > Bacteria > Bacilli > Lactococcus)
The steps and any description are KEGG's general ones. This genome's genes are matched to them by orthology.
Class: Metabolism > Glycan biosynthesis and metabolism

[Genes]
* lacZ (LG36_1918): Beta-galactosidase [K01190; EC 3.2.1.23]
* lnbA (LG36_0883): Lacto-N-biosidase [K12373; EC 3.2.1.52]
* ypdB (LG36_0879): Alpha-mannosidase [K01191; EC 3.2.1.24]
